EMBL GEMs Alistipes putredinis DSM 17216: Glycerophospholipid metabolism
Organism: Alistipes putredinis DSM 17216
98 reactions and 9 genes.
The model file names no subsystems; reactions are grouped by the subsystem or pathway that their identifiers have in BiGG, VMH, KEGG or MetaCyc, so a group may be only a fragment of its pathway.

1. Acyl-(acyl carrier protein):phosphate acyltransferase (C12:0) (ACPPAT120)
   Dodecanoyl-ACP (n-C12:0ACP) + H+ + Phosphate → Acyl carrier protein + Dodecanoly-phosphate (n-C12:0)  (cytosol)
   Genes: plsX [WP_004330152_1]

2. Acyl-phosphate:glycerol-3-phosphate acyltransferase (C12:0) (APG3PAT120)
   Dodecanoly-phosphate (n-C12:0) + Glycerol 3-phosphate → 1-dodecanoyl-sn-glycerol 3-phosphate + H+ + Phosphate  (cytosol)
   Genes: plsY [WP_004327603_1]

3. 1-tetradecanoyl-sn-glycerol 3-phosphate O-acyltransferase (n-C12:0) (AGPAT120), EC 2.3.1.51
   1-dodecanoyl-sn-glycerol 3-phosphate + Dodecanoyl-ACP (n-C12:0ACP) → Acyl carrier protein + 1,2-didodecanoyl-sn-glycerol 3-phosphate  (cytosol)
   Genes: ALIPUT_RS06890 [WP_004329096_1]

4. CDP-diacylglycerol synthetase (n-C12:0) (DASYN120), EC 2.7.7.41
   CTP + H+ + 1,2-didodecanoyl-sn-glycerol 3-phosphate → CDP-1,2-didodecanoylglycerol + Diphosphate  (cytosol)
   Genes: ALIPUT_RS11560 [WP_004330186_1] or WP_040293597.1

5. Phosphatidylserine syntase (n-C12:0) (PSSA120), EC 2.7.8.8
   CDP-1,2-didodecanoylglycerol + L-Serine → CMP + H+ + Phosphatidylserine (didodecanoyl, n-C12:0)  (cytosol)
   Genes: ALIPUT_RS11820 [WP_004330252_1]

6. Phosphatidylserine decarboxylase (n-C12:0) (PSD120), EC 4.1.1.65
   H+ + Phosphatidylserine (didodecanoyl, n-C12:0) → CO2 + Phosphatidylethanolamine (didodecanoyl, n-C12:0)  (cytosol)
   Genes: ALIPUT_RS11555 [WP_004330185_1]

7. Acyl-(acyl carrier protein):phosphate acyltransferase (C14:0) (ACPPAT140)
   H+ + Myristoyl-ACP (n-C14:0ACP) + Phosphate → Acyl carrier protein + Tetradecanoyl-phosphate (n-C14:0)  (cytosol)
   Genes: plsX [WP_004330152_1]

8. Acyl-phosphate:glycerol-3-phosphate acyltransferase (C14:0) (APG3PAT140)
   Glycerol 3-phosphate + Tetradecanoyl-phosphate (n-C14:0) → 1-tetradecanoyl-sn-glycerol 3-phosphate + H+ + Phosphate  (cytosol)
   Genes: plsY [WP_004327603_1]

9. 1-tetradecanoyl-sn-glycerol 3-phosphate O-acyltransferase (n-C14:0) (AGPAT140), EC 2.3.1.51
   1-tetradecanoyl-sn-glycerol 3-phosphate + Myristoyl-ACP (n-C14:0ACP) → Acyl carrier protein + 1,2-ditetradecanoyl-sn-glycerol 3-phosphate  (cytosol)
   Genes: ALIPUT_RS06890 [WP_004329096_1]

10. CDP-diacylglycerol synthetase (n-C14:0) (DASYN140), EC 2.7.7.41
   CTP + H+ + 1,2-ditetradecanoyl-sn-glycerol 3-phosphate → CDP-1,2-ditetradecanoylglycerol + Diphosphate  (cytosol)
   Genes: ALIPUT_RS11560 [WP_004330186_1] or WP_040293597.1

11. Phosphatidylserine syntase (n-C14:0) (PSSA140)
   CDP-1,2-ditetradecanoylglycerol + L-Serine → CMP + H+ + Phosphatidylserine (ditetradecanoyl, n-C14:0)  (cytosol)
   Genes: ALIPUT_RS11820 [WP_004330252_1]

12. Phosphatidylserine decarboxylase (n-C14:0) (PSD140)
   H+ + Phosphatidylserine (ditetradecanoyl, n-C14:0) → CO2 + Phosphatidylethanolamine (ditetradecanoyl, n-C14:0)  (cytosol)
   Genes: ALIPUT_RS11555 [WP_004330185_1]

13. Acyl-(acyl carrier protein):phosphate acyltransferase (C14:1) (ACPPAT141)
   H+ + Phosphate + Cis-tetradec-7-enoyl-[acyl-carrier protein] (n-C14:1) → Acyl carrier protein + Tetradecanoyl-phosphate (n-C14:1)  (cytosol)
   Genes: plsX [WP_004330152_1]

14. Acyl-phosphate:glycerol-3-phosphate acyltransferase (C14:1) (APG3PAT141)
   Glycerol 3-phosphate + Tetradecanoyl-phosphate (n-C14:1) → 1-tetradec-7-enoyl-sn-glycerol 3-phosphate + H+ + Phosphate  (cytosol)
   Genes: plsY [WP_004327603_1]

15. 1-tetradec-7-enoyl-sn-glycerol 3-phosphate O-acyltransferase (n-C14:1) (AGPAT141), EC 2.3.1.51
   1-tetradec-7-enoyl-sn-glycerol 3-phosphate + Cis-tetradec-7-enoyl-[acyl-carrier protein] (n-C14:1) → Acyl carrier protein + 1,2-ditetradec-7-enoyl-sn-glycerol 3-phosphate  (cytosol)
   Genes: ALIPUT_RS06890 [WP_004329096_1]

16. CDP-diacylglycerol synthetase (n-C14:1) (DASYN141), EC 2.7.7.41
   CTP + H+ + 1,2-ditetradec-7-enoyl-sn-glycerol 3-phosphate → CDP-1,2-ditetradec-7-enoylglycerol + Diphosphate  (cytosol)
   Genes: ALIPUT_RS11560 [WP_004330186_1]

17. Phosphatidylserine syntase (n-C14:1) (PSSA141)
   CDP-1,2-ditetradec-7-enoylglycerol + L-Serine → CMP + H+ + Phosphatidylserine (ditetradec-7-enoyl, n-C14:1)  (cytosol)
   Genes: ALIPUT_RS11820 [WP_004330252_1]

18. Phosphatidylserine decarboxylase (n-C14:1) (PSD141)
   H+ + Phosphatidylserine (ditetradec-7-enoyl, n-C14:1) → CO2 + Phosphatidylethanolamine (ditetradec-7-enoyl, n-C14:1)  (cytosol)
   Genes: ALIPUT_RS11555 [WP_004330185_1]

19. Acyl-(acyl carrier protein):phosphate acyltransferase (C16:0) (ACPPAT160)
   H+ + Palmitoyl-ACP (n-C16:0ACP) + Phosphate → Acyl carrier protein + Hexadecanoyl-phosphate (n-C16:0)  (cytosol)
   Genes: plsX [WP_004330152_1]

20. Acyl-phosphate:glycerol-3-phosphate acyltransferase (C16:0) (APG3PAT160)
   Glycerol 3-phosphate + Hexadecanoyl-phosphate (n-C16:0) → 1-hexadecanoyl-sn-glycerol 3-phosphate + H+ + Phosphate  (cytosol)
   Genes: plsY [WP_004327603_1]

21. 1-hexadecanoyl-sn-glycerol 3-phosphate O-acyltransferase (n-C16:0) (AGPAT160), EC 2.3.1.51
   1-hexadecanoyl-sn-glycerol 3-phosphate + Palmitoyl-ACP (n-C16:0ACP) → Acyl carrier protein + 1,2-dihexadecanoyl-sn-glycerol 3-phosphate  (cytosol)
   Genes: ALIPUT_RS06890 [WP_004329096_1]

22. CDP-diacylglycerol synthetase (n-C16:0) (DASYN160), EC 2.7.7.41
   CTP + H+ + 1,2-dihexadecanoyl-sn-glycerol 3-phosphate → CDP-1,2-dihexadecanoylglycerol + Diphosphate  (cytosol)
   Genes: ALIPUT_RS11560 [WP_004330186_1] or WP_040293597.1

23. Phosphatidylserine syntase (n-C16:0) (PSSA160), EC 2.7.8.8
   CDP-1,2-dihexadecanoylglycerol + L-Serine → CMP + H+ + Phosphatidylserine (dihexadecanoyl, n-C16:0)  (cytosol)
   Genes: ALIPUT_RS11820 [WP_004330252_1]

24. Phosphatidylserine decarboxylase (n-C16:0) (PSD160), EC 4.1.1.65
   H+ + Phosphatidylserine (dihexadecanoyl, n-C16:0) → CO2 + Phosphatidylethanolamine (dihexadecanoyl, n-C16:0)  (cytosol)
   Genes: ALIPUT_RS11555 [WP_004330185_1]

25. Acyl-(acyl carrier protein):phosphate acyltransferase (C16:1) (ACPPAT161)
   H+ + Cis-hexadec-9-enoyl-[acyl-carrier protein] (n-C16:1) + Phosphate → Acyl carrier protein + Hexadecanoyl-phosphate (n-C16:1)  (cytosol)
   Genes: plsX [WP_004330152_1]

26. Acyl-phosphate:glycerol-3-phosphate acyltransferase (C16:1) (APG3PAT161)
   Glycerol 3-phosphate + Hexadecanoyl-phosphate (n-C16:1) → 1-hexadec-9-enoyl-sn-glycerol 3-phosphate + H+ + Phosphate  (cytosol)
   Genes: plsY [WP_004327603_1]

27. 1-hexadec-7-enoyl-sn-glycerol 3-phosphate O-acyltransferase (n-C16:1) (AGPAT161), EC 2.3.1.51
   1-hexadec-9-enoyl-sn-glycerol 3-phosphate + Cis-hexadec-9-enoyl-[acyl-carrier protein] (n-C16:1) → Acyl carrier protein + 1,2-dihexadec-9-enoyl-sn-glycerol 3-phosphate  (cytosol)
   Genes: ALIPUT_RS06890 [WP_004329096_1]

28. CDP-diacylglycerol synthetase (n-C16:1) (DASYN161), EC 2.7.7.41
   CTP + H+ + 1,2-dihexadec-9-enoyl-sn-glycerol 3-phosphate → CDP-1,2-dihexadec-9-enoylglycerol + Diphosphate  (cytosol)
   Genes: ALIPUT_RS11560 [WP_004330186_1] or WP_040293597.1

29. Phosphatidylserine syntase (n-C16:1) (PSSA161), EC 2.7.8.8
   CDP-1,2-dihexadec-9-enoylglycerol + L-Serine → CMP + H+ + Phosphatidylserine (dihexadec-9-enoyl, n-C16:1)  (cytosol)
   Genes: ALIPUT_RS11820 [WP_004330252_1]

30. Phosphatidylserine decarboxylase (n-C16:1) (PSD161), EC 4.1.1.65
   H+ + Phosphatidylserine (dihexadec-9-enoyl, n-C16:1) → CO2 + Phosphatidylethanolamine (dihexadec-9enoyl, n-C16:1)  (cytosol)
   Genes: ALIPUT_RS11555 [WP_004330185_1]

31. Acyl-(acyl carrier protein):phosphate acyltransferase (C18:0) (ACPPAT180)
   H+ + Octadecanoyl-ACP (n-C18:0ACP) + Phosphate → Acyl carrier protein + Octadecanoyl-phosphate (n-C18:0)  (cytosol)
   Genes: plsX [WP_004330152_1]

32. Acyl-phosphate:glycerol-3-phosphate acyltransferase (C18:0) (APG3PAT180)
   Glycerol 3-phosphate + Octadecanoyl-phosphate (n-C18:0) → 1-octadecanoyl-sn-glycerol 3-phosphate + H+ + Phosphate  (cytosol)
   Genes: plsY [WP_004327603_1]

33. 1-octadecanoyl-sn-glycerol 3-phosphate O-acyltransferase (n-C18:0) (AGPAT180), EC 2.3.1.51
   1-octadecanoyl-sn-glycerol 3-phosphate + Octadecanoyl-ACP (n-C18:0ACP) → Acyl carrier protein + 1,2-dioctadecanoyl-sn-glycerol 3-phosphate  (cytosol)
   Genes: ALIPUT_RS06890 [WP_004329096_1]

34. CDP-diacylglycerol synthetase (n-C18:0) (DASYN180), EC 2.7.7.41
   CTP + H+ + 1,2-dioctadecanoyl-sn-glycerol 3-phosphate → CDP-1,2-dioctadecanoylglycerol + Diphosphate  (cytosol)
   Genes: ALIPUT_RS11560 [WP_004330186_1] or WP_040293597.1

35. Phosphatidylserine syntase (n-C18:0) (PSSA180), EC 2.7.8.8
   CDP-1,2-dioctadecanoylglycerol + L-Serine → CMP + H+ + Phosphatidylserine (dioctadecanoyl, n-C18:0)  (cytosol)
   Genes: ALIPUT_RS11820 [WP_004330252_1]

36. Phosphatidylserine decarboxylase (n-C18:0) (PSD180), EC 4.1.1.65
   H+ + Phosphatidylserine (dioctadecanoyl, n-C18:0) → CO2 + Phosphatidylethanolamine (dioctadecanoyl, n-C18:0)  (cytosol)
   Genes: ALIPUT_RS11555 [WP_004330185_1]

37. Acyl-(acyl carrier protein):phosphate acyltransferase (C18:1) (ACPPAT181)
   H+ + Cis-octadec-11-enoyl-[acyl-carrier protein] (n-C18:1) + Phosphate → Acyl carrier protein + Octadecanoyl-phosphate (n-C18:1)  (cytosol)
   Genes: plsX [WP_004330152_1]

38. Acyl-phosphate:glycerol-3-phosphate acyltransferase (C18:1) (APG3PAT181)
   Glycerol 3-phosphate + Octadecanoyl-phosphate (n-C18:1) → 1-octadec-11-enoyl-sn-glycerol 3-phosphate + H+ + Phosphate  (cytosol)
   Genes: plsY [WP_004327603_1]

39. 1-octadec-7-enoyl-sn-glycerol 3-phosphate O-acyltransferase (n-C18:1) (AGPAT181), EC 2.3.1.51
   1-octadec-11-enoyl-sn-glycerol 3-phosphate + Cis-octadec-11-enoyl-[acyl-carrier protein] (n-C18:1) → Acyl carrier protein + 1,2-dioctadec-11-enoyl-sn-glycerol 3-phosphate  (cytosol)
   Genes: ALIPUT_RS06890 [WP_004329096_1]

40. CDP-diacylglycerol synthetase (n-C18:1) (DASYN181), EC 2.7.7.41
   CTP + H+ + 1,2-dioctadec-11-enoyl-sn-glycerol 3-phosphate → CDP-1,2-dioctadec-11-enoylglycerol + Diphosphate  (cytosol)
   Genes: ALIPUT_RS11560 [WP_004330186_1] or WP_040293597.1

41. Phosphatidylserine syntase (n-C18:1) (PSSA181), EC 2.7.8.8
   CDP-1,2-dioctadec-11-enoylglycerol + L-Serine → CMP + H+ + Phosphatidylserine (dioctadec-11-enoyl, n-C18:1)  (cytosol)
   Genes: ALIPUT_RS11820 [WP_004330252_1]

42. Phosphatidylserine decarboxylase (n-C18:1) (PSD181), EC 4.1.1.65
   H+ + Phosphatidylserine (dioctadec-11-enoyl, n-C18:1) → CO2 + Phosphatidylethanolamine (dioctadec-11-enoyl, n-C18:1)  (cytosol)
   Genes: ALIPUT_RS11555 [WP_004330185_1]

43. Lysophospholipase L2 (2-acylglycerophosphotidate, n-C12:0) (LPLIPAL2A120), EC 3.1.1.5
   2-dodecanoyl-sn-glycerol 3-phosphate + H2O → Dodecanoate (n-C12:0) + Glycerol 3-phosphate + 2 H+  (cytosol)

44. 2-acyl-glycerophospho-ethanolamine acyltransferase (n-C12:0) (2AGPEAT120)
   2-Acyl-sn-glycero-3-phosphoethanolamine (n-C12:0) + ATP + Dodecanoate (n-C12:0) → AMP + Phosphatidylethanolamine (didodecanoyl, n-C12:0) + Diphosphate  (cytosol)
   Genes: ALIPUT_RS10390 [WP_004329897_1]

45. 2-acyl-glycerophospho-glycerol acyltransferase (n-C12:0) (2AGPGAT120)
   2-Acyl-sn-glycero-3-phosphoglycerol (n-C12:0) + ATP + Dodecanoate (n-C12:0) → AMP + Phosphatidylglycerol (didodecanoyl, n-C12:0) + Diphosphate  (cytosol)
   Genes: ALIPUT_RS10390 [WP_004329897_1]

46. Glycerol-3-phosphate acyltransferase (C12:0) (G3PAT120), EC 2.3.1.15
   Dodecanoyl-ACP (n-C12:0ACP) + Glycerol 3-phosphate → 1-dodecanoyl-sn-glycerol 3-phosphate + Acyl carrier protein  (cytosol)
   Genes: plsX [WP_004330152_1]

47. Glycerol-3-phosphate acyltransferase (C14:0) (G3PAT140), EC 2.3.1.15
   Glycerol 3-phosphate + Myristoyl-ACP (n-C14:0ACP) → 1-tetradecanoyl-sn-glycerol 3-phosphate + Acyl carrier protein  (cytosol)
   Genes: plsX [WP_004330152_1]

48. Glycerol-3-phosphate acyltransferase (C16:0) (G3PAT160), EC 2.3.1.15
   Glycerol 3-phosphate + Palmitoyl-ACP (n-C16:0ACP) → 1-hexadecanoyl-sn-glycerol 3-phosphate + Acyl carrier protein  (cytosol)
   Genes: plsY [WP_004327603_1] or plsX [WP_004330152_1]

49. Glycerol-3-phosphate acyltransferase (C16:1) (G3PAT161), EC 2.3.1.15
   Glycerol 3-phosphate + Cis-hexadec-9-enoyl-[acyl-carrier protein] (n-C16:1) → 1-hexadec-9-enoyl-sn-glycerol 3-phosphate + Acyl carrier protein  (cytosol)
   Genes: plsY [WP_004327603_1] or plsX [WP_004330152_1]

50. Glycerol-3-phosphate acyltransferase (C18:0) (G3PAT180), EC 2.3.1.15
   Glycerol 3-phosphate + Octadecanoyl-ACP (n-C18:0ACP) → 1-octadecanoyl-sn-glycerol 3-phosphate + Acyl carrier protein  (cytosol)
   Genes: plsY [WP_004327603_1] or plsX [WP_004330152_1]

51. Glycerol-3-phosphate acyltransferase (C18:1) (G3PAT181), EC 2.3.1.15
   Glycerol 3-phosphate + Cis-octadec-11-enoyl-[acyl-carrier protein] (n-C18:1) → 1-octadec-11-enoyl-sn-glycerol 3-phosphate + Acyl carrier protein  (cytosol)
   Genes: plsY [WP_004327603_1] or plsX [WP_004330152_1]

52. Glycerol-3-phosphate dehydrogenase (NAD) (G3PD1), EC 1.1.1.94
   Glycerol 3-phosphate + NAD+ ⇌ Dihydroxyacetone phosphate + H+ + NADH  (cytosol)
   Genes: ALIPUT_RS11215 [WP_004330106_1]

53. Lysophospholipase L2 (2-acylglycerophosphotidate, n-C14:0) (LPLIPAL2A140), EC 3.1.1.5
   2-tetradecanoyl-sn-glycerol 3-phosphate + H2O → Glycerol 3-phosphate + 2 H+ + Tetradecanoate (n-C14:0)  (cytosol)

54. 2-acyl-glycerophospho-ethanolamine acyltransferase (n-C14:0) (2AGPEAT140)
   2-Acyl-sn-glycero-3-phosphoethanolamine (n-C14:0) + ATP + Tetradecanoate (n-C14:0) → AMP + Phosphatidylethanolamine (ditetradecanoyl, n-C14:0) + Diphosphate  (cytosol)
   Genes: ALIPUT_RS10390 [WP_004329897_1]

55. 2-acyl-glycerophospho-glycerol acyltransferase (n-C14:0) (2AGPGAT140)
   2-Acyl-sn-glycero-3-phosphoglycerol (n-C14:0) + ATP + Tetradecanoate (n-C14:0) → AMP + Phosphatidylglycerol (ditetradecanoyl, n-C14:0) + Diphosphate  (cytosol)
   Genes: ALIPUT_RS10390 [WP_004329897_1]

56. Lysophospholipase L2 (2-acylglycerophosphotidate, n-C16:0) (LPLIPAL2A160), EC 3.1.1.5
   2-hexadecanoyl-sn-glycerol 3-phosphate + H2O → Glycerol 3-phosphate + 2 H+ + Hexadecanoate (n-C16:0)  (cytosol)

57. 2-acyl-glycerophospho-ethanolamine acyltransferase (n-C16:0) (2AGPEAT160), EC 2.3.1.40
   2-Acyl-sn-glycero-3-phosphoethanolamine (n-C16:0) + ATP + Hexadecanoate (n-C16:0) → AMP + Phosphatidylethanolamine (dihexadecanoyl, n-C16:0) + Diphosphate  (cytosol)
   Genes: ALIPUT_RS10390 [WP_004329897_1]

58. 2-acyl-glycerophospho-glycerol acyltransferase (n-C16:0) (2AGPGAT160)
   2-Acyl-sn-glycero-3-phosphoglycerol (n-C16:0) + ATP + Hexadecanoate (n-C16:0) → AMP + Phosphatidylglycerol (dihexadecanoyl, n-C16:0) + Diphosphate  (cytosol)
   Genes: ALIPUT_RS10390 [WP_004329897_1]

59. Lysophospholipase L2 (2-acylglycerophosphotidate, n-C16:1) (LPLIPAL2A161)
   2-hexadec-9-enoyl-sn-glycerol 3-phosphate + H2O → Glycerol 3-phosphate + 2 H+ + Hexadecenoate (n-C16:1)  (cytosol)

60. 2-acyl-glycerophospho-ethanolamine acyltransferase (n-C16:1) (2AGPEAT161)
   2-Acyl-sn-glycero-3-phosphoethanolamine (n-C16:1) + ATP + Hexadecenoate (n-C16:1) → AMP + Phosphatidylethanolamine (dihexadec-9enoyl, n-C16:1) + Diphosphate  (cytosol)
   Genes: ALIPUT_RS10390 [WP_004329897_1]

61. 2-acyl-glycerophospho-glycerol acyltransferase (n-C16:1) (2AGPGAT161)
   2-Acyl-sn-glycero-3-phosphoglycerol (n-C16:1) + ATP + Hexadecenoate (n-C16:1) → AMP + Phosphatidylglycerol (dihexadec-9-enoyl, n-C16:1) + Diphosphate  (cytosol)
   Genes: ALIPUT_RS10390 [WP_004329897_1]

62. Lysophospholipase L2 (2-acylglycerophosphotidate, n-C18:0) (LPLIPAL2A180), EC 3.1.1.5
   2-octadecanoyl-sn-glycerol 3-phosphate + H2O → Glycerol 3-phosphate + 2 H+ + Octadecanoate (n-C18:0)  (cytosol)

63. 2-acyl-glycerophospho-ethanolamine acyltransferase (n-C18:0) (2AGPEAT180), EC 2.3.1.40
   2-Acyl-sn-glycero-3-phosphoethanolamine (n-C18:0) + ATP + Octadecanoate (n-C18:0) → AMP + Phosphatidylethanolamine (dioctadecanoyl, n-C18:0) + Diphosphate  (cytosol)
   Genes: ALIPUT_RS10390 [WP_004329897_1]

64. 2-acyl-glycerophospho-glycerol acyltransferase (n-C18:0) (2AGPGAT180)
   2-Acyl-sn-glycero-3-phosphoglycerol (n-C18:0) + ATP + Octadecanoate (n-C18:0) → AMP + Phosphatidylglycerol (dioctadecanoyl, n-C18:0) + Diphosphate  (cytosol)
   Genes: ALIPUT_RS10390 [WP_004329897_1]

65. Lysophospholipase L2 (2-acylglycerophosphotidate, n-C18:1) (LPLIPAL2A181)
   2-octadec-11-enoyl-sn-glycerol 3-phosphate + H2O → Glycerol 3-phosphate + 2 H+ + Octadecenoate (n-C18:1)  (cytosol)

66. 2-acyl-glycerophospho-ethanolamine acyltransferase (n-C18:1) (2AGPEAT181)
   2-Acyl-sn-glycero-3-phosphoethanolamine (n-C18:1) + ATP + Octadecenoate (n-C18:1) → AMP + Phosphatidylethanolamine (dioctadec-11-enoyl, n-C18:1) + Diphosphate  (cytosol)
   Genes: ALIPUT_RS10390 [WP_004329897_1]

67. 2-acyl-glycerophospho-glycerol acyltransferase (n-C18:1) (2AGPGAT181)
   2-Acyl-sn-glycero-3-phosphoglycerol (n-C18:1) + ATP + Octadecenoate (n-C18:1) → AMP + Phosphatidylglycerol (dioctadec-11-enoyl, n-C18:1) + Diphosphate  (cytosol)
   Genes: ALIPUT_RS10390 [WP_004329897_1]

68. Lysophospholipase L2 (2-acylglycerophosphoethanolamine, n-C12:0) (LPLIPAL2E120)
   2-Acyl-sn-glycero-3-phosphoethanolamine (n-C12:0) + H2O → Dodecanoate (n-C12:0) + Sn-Glycero-3-phosphoethanolamine + H+  (cytosol)

69. Glycerophosphodiester phosphodiesterase (Glycerophosphoethanolamine) (GPDDA2), EC 3.1.4.46
   Sn-Glycero-3-phosphoethanolamine + H2O → Ethanolamine + Glycerol 3-phosphate + H+  (cytosol)

70. Lysophospholipase L2 (2-acylglycerophosphoethanolamine, n-C14:0) (LPLIPAL2E140)
   2-Acyl-sn-glycero-3-phosphoethanolamine (n-C14:0) + H2O → Sn-Glycero-3-phosphoethanolamine + H+ + Tetradecanoate (n-C14:0)  (cytosol)

71. Lysophospholipase L2 (2-acylglycerophosphoethanolamine, n-C14:1) (LPLIPAL2E141)
   2-Acyl-sn-glycero-3-phosphoethanolamine (n-C14:1) + H2O → Sn-Glycero-3-phosphoethanolamine + H+ + Tetradecenoate (n-C14:1)  (cytosol)

72. 2-acyl-glycerophospho-ethanolamine acyltransferase (n-C14:1) (2AGPEAT141)
   2-Acyl-sn-glycero-3-phosphoethanolamine (n-C14:1) + ATP + Tetradecenoate (n-C14:1) → AMP + Phosphatidylethanolamine (ditetradec-7-enoyl, n-C14:1) + Diphosphate  (cytosol)
   Genes: ALIPUT_RS10390 [WP_004329897_1]

73. 2-acyl-glycerophospho-glycerol acyltransferase (n-C14:1) (2AGPGAT141)
   2-Acyl-sn-glycero-3-phosphoglycerol (n-C14:1) + ATP + Tetradecenoate (n-C14:1) → AMP + Phosphatidylglycerol (ditetradec-7-enoyl, n-C14:1) + Diphosphate  (cytosol)
   Genes: ALIPUT_RS10390 [WP_004329897_1]

74. Lysophospholipase L2 (2-acylglycerophosphoethanolamine, n-C16:1) (LPLIPAL2E161)
   2-Acyl-sn-glycero-3-phosphoethanolamine (n-C16:1) + H2O → Sn-Glycero-3-phosphoethanolamine + H+ + Hexadecenoate (n-C16:1)  (cytosol)

75. Lysophospholipase L2 (2-acylglycerophosphoethanolamine, n-C18:0) (LPLIPAL2E180), EC 3.1.1.5
   2-Acyl-sn-glycero-3-phosphoethanolamine (n-C18:0) + H2O → Sn-Glycero-3-phosphoethanolamine + H+ + Octadecanoate (n-C18:0)  (cytosol)

76. Lysophospholipase L2 (2-acylglycerophosphoethanolamine, n-C18:1) (LPLIPAL2E181)
   2-Acyl-sn-glycero-3-phosphoethanolamine (n-C18:1) + H2O → Sn-Glycero-3-phosphoethanolamine + H+ + Octadecenoate (n-C18:1)  (cytosol)

77. Phospholipase A1 (phosphatidate, n-C12:0) (periplasm) (PLIPA1A120pp), EC 3.1.1.32
   H2O + 1,2-didodecanoyl-sn-glycerol 3-phosphate → 2-dodecanoyl-sn-glycerol 3-phosphate + Dodecanoate (n-C12:0)  (periplasm)

78. Phospholipase A1 (phosphatidate, n-C14:0) (periplasm) (PLIPA1A140pp), EC 3.1.1.32
   H2O + 1,2-ditetradecanoyl-sn-glycerol 3-phosphate → 2-tetradecanoyl-sn-glycerol 3-phosphate + Tetradecanoate (n-C14:0)  (periplasm)

79. Phospholipase A1 (phosphatidate, n-C16:0) (periplasm) (PLIPA1A160pp), EC 3.1.1.32
   H2O + 1,2-dihexadecanoyl-sn-glycerol 3-phosphate → 2-hexadecanoyl-sn-glycerol 3-phosphate + Hexadecanoate (n-C16:0)  (periplasm)

80. Phospholipase A1 (phosphatidate, n-C16:1) (periplasm) (PLIPA1A161pp)
   H2O + 1,2-dihexadec-9-enoyl-sn-glycerol 3-phosphate → 2-hexadec-9-enoyl-sn-glycerol 3-phosphate + Hexadecenoate (n-C16:1)  (periplasm)

81. Phospholipase A1 (phosphatidate, n-C18:0) (periplasm) (PLIPA1A180pp), EC 3.1.1.32
   H2O + 1,2-dioctadecanoyl-sn-glycerol 3-phosphate → 2-octadecanoyl-sn-glycerol 3-phosphate + Octadecanoate (n-C18:0)  (periplasm)

82. Phospholipase A1 (phosphatidate, n-C18:1) (periplasm) (PLIPA1A181pp)
   H2O + 1,2-dioctadec-11-enoyl-sn-glycerol 3-phosphate → 2-octadec-11-enoyl-sn-glycerol 3-phosphate + Octadecenoate (n-C18:1)  (periplasm)

83. Phospholipase A1 (phosphatidylethanolamine, n-C12:0) (periplasm) (PLIPA1E120pp)
   H2O + Phosphatidylethanolamine (didodecanoyl, n-C12:0) → 2-Acyl-sn-glycero-3-phosphoethanolamine (n-C12:0) + Dodecanoate (n-C12:0) + H+  (periplasm)

84. Phospholipase A1 (phosphatidylethanolamine, n-C14:0) (periplasm) (PLIPA1E140pp)
   H2O + Phosphatidylethanolamine (ditetradecanoyl, n-C14:0) → 2-Acyl-sn-glycero-3-phosphoethanolamine (n-C14:0) + H+ + Tetradecanoate (n-C14:0)  (periplasm)

85. Phospholipase A1 (phosphatidylethanolamine, n-C14:1) (periplasm) (PLIPA1E141pp)
   H2O + Phosphatidylethanolamine (ditetradec-7-enoyl, n-C14:1) → 2-Acyl-sn-glycero-3-phosphoethanolamine (n-C14:1) + H+ + Tetradecenoate (n-C14:1)  (periplasm)

86. Phospholipase A1 (phosphatidylethanolamine, n-C16:1) (periplasm) (PLIPA1E161pp)
   H2O + Phosphatidylethanolamine (dihexadec-9enoyl, n-C16:1) → 2-Acyl-sn-glycero-3-phosphoethanolamine (n-C16:1) + H+ + Hexadecenoate (n-C16:1)  (periplasm)

87. Phospholipase A1 (phosphatidylethanolamine, n-C18:0) (periplasm) (PLIPA1E180pp), EC 3.1.1.32
   H2O + Phosphatidylethanolamine (dioctadecanoyl, n-C18:0) → 2-Acyl-sn-glycero-3-phosphoethanolamine (n-C18:0) + H+ + Octadecanoate (n-C18:0)  (periplasm)

88. Phospholipase A1 (phosphatidylethanolamine, n-C18:1) (periplasm) (PLIPA1E181pp)
   H2O + Phosphatidylethanolamine (dioctadec-11-enoyl, n-C18:1) → 2-Acyl-sn-glycero-3-phosphoethanolamine (n-C18:1) + H+ + Octadecenoate (n-C18:1)  (periplasm)

89. Phospholipase A1 (phosphatidylglycerol, n-C12:0) (periplasm) (PLIPA1G120pp)
   H2O + Phosphatidylglycerol (didodecanoyl, n-C12:0) → 2-Acyl-sn-glycero-3-phosphoglycerol (n-C12:0) + Dodecanoate (n-C12:0) + H+  (periplasm)

90. Phospholipase A1 (phosphatidylglycerol, n-C14:0) (periplasm) (PLIPA1G140pp)
   H2O + Phosphatidylglycerol (ditetradecanoyl, n-C14:0) → 2-Acyl-sn-glycero-3-phosphoglycerol (n-C14:0) + H+ + Tetradecanoate (n-C14:0)  (periplasm)

91. Phospholipase A1 (phosphatidylglycerol, n-C14:1) (periplasm) (PLIPA1G141pp)
   H2O + Phosphatidylglycerol (ditetradec-7-enoyl, n-C14:1) → 2-Acyl-sn-glycero-3-phosphoglycerol (n-C14:1) + H+ + Tetradecenoate (n-C14:1)  (periplasm)

92. Phospholipase A1 (phosphatidylglycerol, n-C16:0) (periplasm) (PLIPA1G160pp)
   H2O + Phosphatidylglycerol (dihexadecanoyl, n-C16:0) → 2-Acyl-sn-glycero-3-phosphoglycerol (n-C16:0) + H+ + Hexadecanoate (n-C16:0)  (periplasm)

93. Phospholipase A1 (phosphatidylglycerol, n-C16:1) (periplasm) (PLIPA1G161pp)
   H2O + Phosphatidylglycerol (dihexadec-9-enoyl, n-C16:1) → 2-Acyl-sn-glycero-3-phosphoglycerol (n-C16:1) + H+ + Hexadecenoate (n-C16:1)  (periplasm)

94. Phospholipase A1 (phosphatidylglycerol, n-C18:0) (periplasm) (PLIPA1G180pp)
   H2O + Phosphatidylglycerol (dioctadecanoyl, n-C18:0) → 2-Acyl-sn-glycero-3-phosphoglycerol (n-C18:0) + H+ + Octadecanoate (n-C18:0)  (periplasm)

95. Phospholipase A1 (phosphatidylglycerol, n-C18:1) (periplasm) (PLIPA1G181pp)
   H2O + Phosphatidylglycerol (dioctadec-11-enoyl, n-C18:1) → 2-Acyl-sn-glycero-3-phosphoglycerol (n-C18:1) + H+ + Octadecenoate (n-C18:1)  (periplasm)

96. Phospholipase A2 (phosphatidylethanolamine, n-C16:0) (periplasm) (PLIPA2E160pp)
   H2O + Phosphatidylethanolamine (dihexadecanoyl, n-C16:0) → 1-Acyl-sn-glycero-3-phosphoethanolamine (n-C16:0) + H+ + Hexadecanoate (n-C16:0)  (periplasm)

97. Lysophospholipase L1 (2-acylglycerophosphoethanolamine, n-C16:0) (periplasm) (LPLIPAL1E160pp)
   1-Acyl-sn-glycero-3-phosphoethanolamine (n-C16:0) + H2O → Sn-Glycero-3-phosphoethanolamine + H+ + Hexadecanoate (n-C16:0)  (periplasm)

98. Sulfite reductase (SO3R)
   5 H+ + 3 NADH + Sulfite → 3 H2O + Hydrogen sulfide + 3 NAD+  (cytosol)

Genes: ALIPUT_RS10390, plsX, ALIPUT_RS06890, plsY, ALIPUT_RS11560, WP_040293597.1, ALIPUT_RS11215, ALIPUT_RS11555, ALIPUT_RS11820